Propanoate metabolism in Saccharomyces cerevisiae S288C
Subsystem of Model Exported from COBRA Toolbox (hongzhonglu/yeast_GEM_multi_omics_analysis), a genome-scale metabolic model of Saccharomyces cerevisiae S288C. It holds 4 reactions and 3 genes.

reaction | equation | compartment | EC | gene rule | PMID
2-methylcitrate synthase | H2O + oxaloacetate + propionyl-CoA => 2-methylcitrate + coenzyme A + H+ | cytoplasm | - | CIT3 [YPR001W] | -
aconitase | 2-methylcitrate <=> (2S,3R)-3-hydroxybutane-1,2,3-tricarboxylic acid | cytoplasm | - | PDH1 [YPR002W] | -
methylisocitrate lyase | (2S,3R)-3-hydroxybutane-1,2,3-tricarboxylic acid => pyruvate + succinate | cytoplasm | - | ICL2 [YPR006C] | -
methylglyoxal synthase | dihydroxyacetone phosphate => methylglyoxal + phosphate | cytoplasm | - | - | -